Glycine, serine, alanine, and threonine metabolism in Citrobacter freundii CFNIH1
Subsystem of EMBL GEMs Citrobacter freundii CFNIH1, a genome-scale metabolic model of Citrobacter freundii CFNIH1. It holds 3 reactions and 3 genes.
The model file names no subsystems; reactions are grouped by the subsystem or pathway that their identifiers have in BiGG, VMH, KEGG or MetaCyc, so a group may be only a fragment of its pathway.

1. Glycine C acetyltransferase  irreversible, EC 2.3.1.37
   L-2-Amino-3-oxobutanoate + CoA → Acetyl-CoA + Glycine  (cytosol)
   Genes: WP_038635332.1

2. L-allo-Threonine Aldolase, EC 4.1.2.5
   L-Allo-threonine → Acetaldehyde + Glycine  (cytosol)
   Genes: WP_032939458.1 or WP_038641868.1

3. Threonine aldolase, EC 4.1.2.5
   L-Threonine → Acetaldehyde + Glycine  (cytosol)
   Genes: WP_032939458.1 or WP_038641868.1